Path2Models BMID000000142401: Valine, leucine and isoleucine biosynthesis
Organism: Staphylococcus pseudintermedius (strain ED99)
24 reactions and 12 genes.
The model assigns no subsystems; reactions are grouped by the KEGG pathway of their KEGG reaction, so a group may be only a fragment of its pathway. Arrows are two-way because the pipeline did not curate directions.

1. R03898, EC 4.2.1.35
   H2O + citraconate(2-) <=> D-erythro-3-methylmalate(2-)  (intracellular)
   Genes: SPSE_0769 or SPSE_0770

2. (2R,3S)-3-methylmalate:NAD+ oxidoreductase, EC 1.1.1.85, 1.1.1.n5
   NADH(2-) + CO(2) + 2-oxobutanoate <=> D-erythro-3-methylmalate(2-) + NAD(+)  (intracellular)
   Genes: SPSE_0771

3. L-leucine:NAD+ oxidoreductase (deaminating), EC 1.4.1.9
   H(+) + NADH(2-) + NH4(+) + 4-methyl-2-oxopentanoate <=> L-leucine zwitterion + H2O + NAD(+)  (intracellular)
   Genes: SPSE_0360 or SPSE_2229

4. L-Leucine:2-oxoglutarate aminotransferase, EC 2.6.1.42, 2.6.1.6, 2.6.1.67
   4-methyl-2-oxopentanoate + L-glutamate <=> L-leucine zwitterion + 2-oxoglutarate  (intracellular)
   Genes: SPSE_2229 or SPSE_0360

5. L-Valine:2-oxoglutarate aminotransferase, EC 2.6.1.42, 2.6.1.6
   3-methyl-2-oxobutanoate + L-glutamate <=> L-valine zwitterion + 2-oxoglutarate  (intracellular)
   Genes: SPSE_2229 or SPSE_0360

6. L-Isoleucine:2-oxoglutarate aminotransferase, EC 2.6.1.42, 2.6.1.67
   2-oxoglutarate + L-isoleucine zwitterion <=> (S)-3-methyl-2-oxovalerate + L-glutamate  (intracellular)
   Genes: SPSE_2229 or SPSE_0360

7. (R)-2,3-Dihydroxy-3-methylpentanoate hydro-lyase, EC 4.2.1.9
   H2O + (S)-3-methyl-2-oxovalerate <=> (2R,3R)-2,3-dihydroxy-3-methylpentanoate  (intracellular)
   Genes: SPSE_0776

8. (R)-2,3-Dihydroxy-3-methylpentanoate:NADP+ oxidoreductase (isomerizing), EC 1.1.1.86
   H(+) + (R)-3-hydroxy-3-methyl-2-oxopentanoate + NADPH <=> (2R,3R)-2,3-dihydroxy-3-methylpentanoate + NADP(+)  (intracellular)
   Genes: SPSE_0773

9. (R)-2,3-Dihydroxy-3-methylbutanoate:NADP+ oxidoreductase (isomerizing), EC 1.1.1.86
   H(+) + 3-hydroxy-3-methyl-2-oxobutanoate + NADPH <=> NADP(+) + 2,3-dihydroxy-3-methylbutanoate  (intracellular)
   Genes: SPSE_0773

10. 2,3-Dihydroxy-3-methylbutanoate hydro-lyase, EC 4.2.1.9
   2,3-dihydroxy-3-methylbutanoate <=> H2O + 3-methyl-2-oxobutanoate  (intracellular)
   Genes: SPSE_0776

11. acetyl-CoA:3-methyl-2-oxobutanoate C-acetyltransferase (thioester-hydrolysing, carboxymethyl-forming), EC 2.3.3.13, 4.1.3.12
   H2O + acetyl-CoA(4-) + 3-methyl-2-oxobutanoate <=> H(+) + CoA + (2S)-2-isopropylmalate(2-)  (intracellular)
   Genes: SPSE_0772

12. 2-Isopropylmalate hydro-lyase, EC 4.2.1.33
   (2S)-2-isopropylmalate(2-) <=> 2-isopropylmaleate(2-) + H2O  (intracellular)
   Genes: SPSE_0769 or SPSE_0770

13. 3-Isopropylmalate hydro-lyase, EC 4.2.1.33
   (2R,3S)-3-isopropylmalate(2-) <=> 2-isopropylmaleate(2-) + H2O  (intracellular)
   Genes: SPSE_0769 or SPSE_0770

14. L-Valine:NAD+ oxidoreductase(deaminating), EC 1.4.1.23, 1.4.1.9
   H(+) + NADH(2-) + NH4(+) + 3-methyl-2-oxobutanoate <=> L-valine zwitterion + H2O + NAD(+)  (intracellular)
   Genes: SPSE_0360 or SPSE_2229

15. 3-Isopropylmalate:NAD+ oxidoreductase, EC 1.1.1.85
   H(+) + NADH(2-) + (2S)-2-isopropyl-3-oxosuccinate(2-) <=> NAD(+) + (2R,3S)-3-isopropylmalate(2-)  (intracellular)
   Genes: SPSE_0771

16. L-Isoleucine:NAD+ oxidoreductase(deaminating), EC 1.4.1.9
   H2O + L-isoleucine zwitterion + NAD(+) <=> H(+) + NADH(2-) + NH4(+) + (S)-3-methyl-2-oxovalerate  (intracellular)
   Genes: SPSE_0360 or SPSE_2229

17. L-threonine ammonia-lyase (2-oxobutanoate-forming), EC 4.3.1.19
   NH4(+) + 2-oxobutanoate <=> L-threonine zwitterion  (intracellular)
   Genes: SPSE_0036 or SPSE_0768

18. L-Valine:pyruvate aminotransferase, EC 2.6.1.66
   3-methyl-2-oxobutanoate + L-alanine zwitterion <=> L-valine zwitterion + pyruvate  (intracellular)
   Genes: SPSE_0360 or SPSE_2229

19. pyruvate:2-oxobutanoate acetaldehydetransferase (decarboxylating), EC 2.2.1.6, 4.1.3.18
   H(+) + 2-oxobutanoate + pyruvate <=> (S)-2-hydroxy-2-ethyl-3-oxobutanoate + CO(2)  (intracellular)
   Genes: SPSE_0774 or SPSE_0775

20. (S)-2-Aceto-2-hydroxybutanoate:NADP+ oxidoreductase (isomerizing), EC 1.1.1.86, 5.4.99.3
   (S)-2-hydroxy-2-ethyl-3-oxobutanoate <=> (R)-3-hydroxy-3-methyl-2-oxopentanoate  (intracellular)
   Genes: SPSE_0773

21. pyruvate:pyruvate acetaldehydetransferase (decarboxylating), EC 2.2.1.6, 4.1.3.18
   H(+) + 2 pyruvate <=> CO(2) + 2-acetyllactate  (intracellular)
   Genes: SPSE_0774 or SPSE_0775

22. 2-Acetolactate methylmutase, EC 1.1.1.86, 5.4.99.3
   3-hydroxy-3-methyl-2-oxobutanoate <=> 2-acetyllactate  (intracellular)
   Genes: SPSE_0773

23. R01652, EC 1.1.1.85
   H(+) + (2S)-2-isopropyl-3-oxosuccinate(2-) <=> CO(2) + 4-methyl-2-oxopentanoate  (intracellular)
   Genes: SPSE_0771

24. (R)-2-Methylmalate hydro-lyase, EC 4.2.1.35
   H2O + citraconate(2-) <=> D-citramalate(2-)  (intracellular)
   Genes: SPSE_0769 or SPSE_0770